Pathway: Microbial metabolism in diverse environments - Mycobacteroides abscessus subsp. massiliense CCUG 48898 = JCM 15300 (part 1 of 2)
KEGG pathway mabl01120
Organism: Mycobacteroides abscessus subsp. massiliense CCUG 48898 = JCM 15300 (Prokaryotes > Bacteria > Actinomycetota > Mycobacteroides)
The steps and any description are KEGG's general ones. This genome's genes are matched to them by orthology.
Class: Pathway map

Pentose phosphate pathway (Pentose phosphate cycle) (module M00004, complete in this genome)
1. beta-D-Glucose 6-phosphate <=> D-Glucono-1,5-lactone 6-phosphate. beta-D-Glucose 6-phosphate + NADP+ <=> D-Glucono-1,5-lactone 6-phosphate + NADPH + H+ (R02736, EC 1.1.1.363, 1.1.1.49). Catalysed by glucose-6-phosphate 1-dehydrogenase: MMASJCM_2727. Alternatively: beta-D-Glucose 6-phosphate + NAD+ <=> D-Glucono-1,5-lactone 6-phosphate + NADH + H+ (R10907, EC 1.1.1.363). Catalysed by glucose-6-phosphate 1-dehydrogenase: MMASJCM_2727.
2. D-Glucono-1,5-lactone 6-phosphate <=> 6-Phospho-D-gluconate. D-Glucono-1,5-lactone 6-phosphate + H2O <=> 6-Phospho-D-gluconate (R02035, EC 3.1.1.31). Catalysed by 6-phosphogluconolactonase: MMASJCM_2729.
3. 6-Phospho-D-gluconate <=> D-Ribulose 5-phosphate. 6-Phospho-D-gluconate + NADP+ <=> D-Ribulose 5-phosphate + CO2 + NADPH + H+ (R01528, EC 1.1.1.44). Catalysed by 6-phosphogluconate dehydrogenase: MMASJCM_0004, MMASJCM_2353. Alternatively: 6-Phospho-D-gluconate + NAD+ <=> D-Ribulose 5-phosphate + CO2 + NADH + H+ (R10221, EC 1.1.1.343). Catalysed by 6-phosphogluconate dehydrogenase: MMASJCM_0004, MMASJCM_2353.
4. D-Ribulose 5-phosphate <=> D-Xylulose 5-phosphate (R01529, EC 5.1.3.1). Catalysed by ribulose-phosphate 3-epimerase: MMASJCM_2768.
5. From the product of step 3: D-Ribulose 5-phosphate <=> D-Ribose 5-phosphate. D-Ribose 5-phosphate <=> D-Ribulose 5-phosphate (R01056, EC 5.3.1.6). Catalysed by ribose 5-phosphate isomerase B: MMASJCM_1597.
6. D-Ribose 5-phosphate + D-Xylulose 5-phosphate <=> Sedoheptulose 7-phosphate + D-Glyceraldehyde 3-phosphate. Sedoheptulose 7-phosphate + D-Glyceraldehyde 3-phosphate <=> D-Ribose 5-phosphate + D-Xylulose 5-phosphate (R01641, EC 2.2.1.1). Catalysed by transketolase: MMASJCM_2725.
7. Sedoheptulose 7-phosphate + D-Glyceraldehyde 3-phosphate <=> D-Erythrose 4-phosphate + D-Fructose 6-phosphate (R08575, EC 2.2.1.2). Catalysed by transaldolase: MMASJCM_2726.
8. D-Erythrose 4-phosphate + D-Xylulose 5-phosphate <=> D-Fructose 6-phosphate + D-Glyceraldehyde 3-phosphate. D-Fructose 6-phosphate + D-Glyceraldehyde 3-phosphate <=> D-Erythrose 4-phosphate + D-Xylulose 5-phosphate (R01067, EC 2.2.1.1). Catalysed by transketolase: MMASJCM_2725.
9. D-Fructose 6-phosphate <=> alpha-D-Glucose 6-phosphate. alpha-D-Glucose 6-phosphate <=> D-Fructose 6-phosphate (R13199, EC 5.3.1.9). Catalysed by glucose-6-phosphate isomerase: MMASJCM_1075.
10. alpha-D-Glucose 6-phosphate <=> beta-D-Glucose 6-phosphate (R02739, EC 5.3.1.9). Catalysed by glucose-6-phosphate isomerase: MMASJCM_1075.

Ectoine biosynthesis, aspartate => ectoine (module M00033, complete in this genome)
1. L-Aspartate <=> 4-Phospho-L-aspartate. ATP + L-Aspartate <=> ADP + 4-Phospho-L-aspartate (R00480, EC 2.7.2.4). Catalysed by aspartate kinase: MMASJCM_0334.
2. 4-Phospho-L-aspartate <=> L-Aspartate 4-semialdehyde. L-Aspartate 4-semialdehyde + Orthophosphate + NADP+ <=> 4-Phospho-L-aspartate + NADPH + H+ (R02291, EC 1.2.1.11). Catalysed by aspartate-semialdehyde dehydrogenase: MMASJCM_0335.
3. L-Aspartate 4-semialdehyde <=> L-2,4-Diaminobutanoate. L-Glutamate + L-Aspartate 4-semialdehyde <=> 2-Oxoglutarate + L-2,4-Diaminobutanoate (R06977, EC 2.6.1.76). Catalysed by diaminobutyrate-2-oxoglutarate transaminase: MMASJCM_1708, MMASJCM_2214.
4. L-2,4-Diaminobutanoate <=> N(gamma)-Acetyldiaminobutyrate. L-2,4-Diaminobutanoate + Acetyl-CoA <=> N(gamma)-Acetyldiaminobutyrate + CoA (R06978, EC 2.3.1.178). Catalysed by L-2,4-diaminobutyric acid acetyltransferase: MMASJCM_2215.
5. N(gamma)-Acetyldiaminobutyrate <=> Ectoine. N(gamma)-Acetyldiaminobutyrate <=> H2O + Ectoine (R06979, EC 4.2.1.108). Catalysed by L-ectoine synthase: MMASJCM_2213, MMASJCM_2564.

Assimilatory sulfate reduction, sulfate => H2S (module M00176, complete in this genome)
1. Sulfate <=> Adenylyl sulfate. ATP + Sulfate <=> Diphosphate + Adenylyl sulfate (R00529, EC 2.7.7.4). Catalysed by bifunctional enzyme CysN/CysC: MMASJCM_1564, MMASJCM_4268; sulfate adenylyltransferase subunit 1: MMASJCM_1682; sulfate adenylyltransferase subunit 2: MMASJCM_1565, MMASJCM_1683, MMASJCM_4267.
2. Adenylyl sulfate <=> 3'-Phosphoadenylyl sulfate. ATP + Adenylyl sulfate <=> ADP + 3'-Phosphoadenylyl sulfate (R00509, EC 2.7.1.25). Catalysed by bifunctional enzyme CysN/CysC: MMASJCM_1564, MMASJCM_4268.
3. 3'-Phosphoadenylyl sulfate <=> Sulfite. Thioredoxin + 3'-Phosphoadenylyl sulfate <=> Thioredoxin disulfide + Sulfite + Adenosine 3',5'-bisphosphate (R02021, EC 1.8.4.8). Catalysed by phosphoadenosine phosphosulfate reductase: MMASJCM_1684.
4. Sulfite <=> Hydrogen sulfide. Hydrogen sulfide + 3 NADP+ + 3 H2O <=> Sulfite + 3 NADPH + 3 H+ (R00858, EC 1.8.1.2). Catalysed by sulfite reductase (NADPH) flavoprotein alpha-component: MMASJCM_2381, MMASJCM_2432, MMASJCM_2438. Alternatively: Hydrogen sulfide + 6 Oxidized ferredoxin + 3 H2O <=> Sulfite + 6 Reduced ferredoxin + 6 H+ (R00859, EC 1.8.7.1). Catalysed by sulfite reductase (ferredoxin): MMASJCM_1685.

Methylcitrate cycle (module M00982, complete in this genome)
1. Oxaloacetate + Propanoyl-CoA <=> 2-Methylcitrate. 2-Methylcitrate + CoA <=> Propanoyl-CoA + Oxaloacetate + H2O (R00931, EC 2.3.3.5). Catalysed by 2-methylcitrate synthase: MMASJCM_4675.
2. 2-Methylcitrate <=> 2-Methyl-trans-aconitate. Reaction R11263. No gene is listed for this step.
3. 2-Methyl-trans-aconitate <=> (Z)-But-2-ene-1,2,3-tricarboxylate. Reaction R11264. No gene is listed for this step.
* Alternative to steps 2-3: 2-Methylcitrate <=> (Z)-But-2-ene-1,2,3-tricarboxylate. 2-Methylcitrate <=> (Z)-But-2-ene-1,2,3-tricarboxylate + H2O (R04424, EC 4.2.1.79). Catalysed by 2-methylcitrate dehydratase: MMASJCM_4673.
4. (Z)-But-2-ene-1,2,3-tricarboxylate <=> (2S,3R)-3-Hydroxybutane-1,2,3-tricarboxylate. (2S,3R)-3-Hydroxybutane-1,2,3-tricarboxylate <=> (Z)-But-2-ene-1,2,3-tricarboxylate + H2O (R04425, EC 4.2.1.99). Catalysed by aconitate hydratase A / 2-methylisocitrate dehydratase: MMASJCM_2694.
5. (2S,3R)-3-Hydroxybutane-1,2,3-tricarboxylate <=> Succinate. (2S,3R)-3-Hydroxybutane-1,2,3-tricarboxylate <=> Pyruvate + Succinate (R00409, EC 4.1.3.30). Catalysed by isocitrate/methylisocitrate lyase: MMASJCM_4180; methylisocitrate lyase: MMASJCM_4674.
6. Succinate <=> Fumarate. Quinone + Succinate <=> Hydroquinone + Fumarate (R02164, EC 1.3.5.1). Catalysed by succinate dehydrogenase flavoprotein subunit: MMASJCM_3676, MMASJCM_4483; succinate dehydrogenase iron-sulfur subunit: MMASJCM_3677, MMASJCM_4484; succinate dehydrogenase cytochrome b subunit: MMASJCM_3674.
7. Fumarate <=> (S)-Malate. (S)-Malate <=> Fumarate + H2O (R01082, EC 4.2.1.2). Catalysed by fumarate hydratase, class II: MMASJCM_1275.
8. (S)-Malate <=> Oxaloacetate. (S)-Malate + Quinone <=> Oxaloacetate + Hydroquinone (R00361, EC 1.1.5.4). Catalysed by malate dehydrogenase (quinone): MMASJCM_2647, MMASJCM_3163.

Phosphate acetyltransferase-acetate kinase pathway, acetyl-CoA => acetate (module M00579, complete in this genome)
1. Acetyl-CoA <=> Acetyl phosphate. Acetyl-CoA + Orthophosphate <=> CoA + Acetyl phosphate (R00230, EC 2.3.1.8). Catalysed by phosphate acetyltransferase: MMASJCM_4312.
2. Acetyl phosphate <=> Acetate. ATP + Acetate <=> ADP + Acetyl phosphate (R00315, EC 2.7.2.1). Catalysed by acetate kinase: MMASJCM_4311.

Reductive citrate cycle (Arnon-Buchanan cycle) (module M00173, partly present)
1. Acetyl-CoA <=> Pyruvate. 2 Reduced ferredoxin + Acetyl-CoA + CO2 + 2 H+ <=> 2 Oxidized ferredoxin + Pyruvate + CoA (R01196, EC 1.2.7.11). Catalysed by 2-oxoglutarate/2-oxoacid ferredoxin oxidoreductase subunit alpha: MMASJCM_1617; 2-oxoglutarate/2-oxoacid ferredoxin oxidoreductase subunit beta: MMASJCM_1618.
2. Pyruvate <=> Phosphoenolpyruvate. ATP + Pyruvate + H2O <=> AMP + Phosphoenolpyruvate + Orthophosphate (R00199, EC 2.7.9.2). Catalysed by pyruvate, water dikinase: MMASJCM_0974. Alternatively: ATP + Pyruvate + Orthophosphate <=> AMP + Phosphoenolpyruvate + Diphosphate (R00206, EC 2.7.9.1). Catalysed by pyruvate, orthophosphate dikinase: MMASJCM_0971.
3. Phosphoenolpyruvate <=> Oxaloacetate. Reaction R00345. No gene is listed for this step.
* Alternative to steps 2-3: Pyruvate <=> Oxaloacetate. ATP + Pyruvate + HCO3- <=> ADP + Orthophosphate + Oxaloacetate (R00344, EC 6.4.1.1). Catalysed by pyruvate carboxylase: MMASJCM_3274.
4. Oxaloacetate <=> (S)-Malate. Reaction R00342. No gene is listed for this step.
5. (S)-Malate <=> Fumarate. Reaction R01082 (MMASJCM_1275), as in step 7 of module M00982.
6. Fumarate <=> Succinate. Reaction R02164 (MMASJCM_3676, MMASJCM_4483, MMASJCM_3677, MMASJCM_4484, MMASJCM_3674), as in step 6 of module M00982.
7. Succinate <=> Succinyl-CoA. ATP + Succinate + CoA <=> ADP + Orthophosphate + Succinyl-CoA (R00405, EC 6.2.1.5). Catalysed by succinyl-CoA synthetase alpha subunit: MMASJCM_1081; succinyl-CoA synthetase beta subunit: MMASJCM_1080.
8. Succinyl-CoA <=> 2-Oxoglutarate. 2 Reduced ferredoxin + Succinyl-CoA + CO2 + 2 H+ <=> 2 Oxidized ferredoxin + 2-Oxoglutarate + CoA (R01197, EC 1.2.7.11, 1.2.7.3). Catalysed by 2-oxoglutarate/2-oxoacid ferredoxin oxidoreductase subunit alpha: MMASJCM_1617; 2-oxoglutarate/2-oxoacid ferredoxin oxidoreductase subunit beta: MMASJCM_1618.
9. 2-Oxoglutarate <=> Isocitrate. Isocitrate + NADP+ <=> 2-Oxoglutarate + CO2 + NADPH + H+ (R00267, EC 1.1.1.42). Catalysed by isocitrate dehydrogenase: MMASJCM_3687.
10. Isocitrate <=> cis-Aconitate. Isocitrate <=> cis-Aconitate + H2O (R01900, EC 4.2.1.3). Catalysed by aconitate hydratase A / 2-methylisocitrate dehydratase: MMASJCM_2694.
11. cis-Aconitate <=> Citrate. Citrate <=> cis-Aconitate + H2O (R01325, EC 4.2.1.3). Catalysed by aconitate hydratase A / 2-methylisocitrate dehydratase: MMASJCM_2694.
12. Citrate <=> (3S)-Citryl-CoA. Reaction R01322. No gene is listed for this step.
13. (3S)-Citryl-CoA <=> Oxaloacetate + Acetyl-CoA. Reaction R00354. No gene is listed for this step.

Reductive pentose phosphate cycle (Calvin cycle) (module M00165, partly present)
1. CO2 + D-Ribulose 1,5-bisphosphate <=> 3-Phospho-D-glycerate. Reaction R00024. No gene is listed for this step.
2. 3-Phospho-D-glycerate <=> 3-Phospho-D-glyceroyl phosphate. ATP + 3-Phospho-D-glycerate <=> ADP + 3-Phospho-D-glyceroyl phosphate (R01512, EC 2.7.2.3). Catalysed by phosphoglycerate kinase: MMASJCM_2737.
3. 3-Phospho-D-glyceroyl phosphate <=> D-Glyceraldehyde 3-phosphate. D-Glyceraldehyde 3-phosphate + Orthophosphate + NAD+ <=> 3-Phospho-D-glyceroyl phosphate + NADH + H+ (R01061, EC 1.2.1.12). Catalysed by glyceraldehyde 3-phosphate dehydrogenase (phosphorylating): MMASJCM_2738.
4. D-Glyceraldehyde 3-phosphate <=> Glycerone phosphate (R01015, EC 5.3.1.1). Catalysed by triosephosphate isomerase (TIM): MMASJCM_2736.
5. D-Glyceraldehyde 3-phosphate + Glycerone phosphate <=> D-Fructose 1,6-bisphosphate. D-Fructose 1,6-bisphosphate <=> Glycerone phosphate + D-Glyceraldehyde 3-phosphate (R01068, EC 4.1.2.13). Catalysed by fructose-bisphosphate aldolase, class II: MMASJCM_4353.
6. D-Fructose 1,6-bisphosphate <=> D-Fructose 6-phosphate. D-Fructose 1,6-bisphosphate + H2O <=> D-Fructose 6-phosphate + Orthophosphate (R00762, EC 3.1.3.11). Catalysed by fructose-1,6-bisphosphatase II: MMASJCM_1276; fructose-bisphosphatase: MMASJCM_3555.
7. D-Fructose 6-phosphate + D-Glyceraldehyde 3-phosphate <=> D-Erythrose 4-phosphate + D-Xylulose 5-phosphate. Reaction R01067 (MMASJCM_2725), as in step 8 of module M00004.
8. D-Erythrose 4-phosphate + Glycerone phosphate <=> Sedoheptulose 1,7-bisphosphate. Sedoheptulose 1,7-bisphosphate <=> Glycerone phosphate + D-Erythrose 4-phosphate (R01829, EC 4.1.2.13). Catalysed by fructose-bisphosphate aldolase, class II: MMASJCM_4353.
9. From the product of step 7: D-Erythrose 4-phosphate + D-Fructose 6-phosphate <=> Sedoheptulose 7-phosphate + D-Glyceraldehyde 3-phosphate. Reaction R08575 (MMASJCM_2726), as in step 7 of module M00004.
10. From the product of step 8: Sedoheptulose 1,7-bisphosphate <=> Sedoheptulose 7-phosphate. Reaction R01845. No gene is listed for this step.
11. Sedoheptulose 7-phosphate + D-Glyceraldehyde 3-phosphate <=> D-Ribose 5-phosphate + D-Xylulose 5-phosphate. Reaction R01641 (MMASJCM_2725), as in step 6 of module M00004.
12. D-Ribose 5-phosphate <=> D-Ribulose 5-phosphate. Reaction R01056 (MMASJCM_1597), as in step 5 of module M00004.
13. From the product of step 11: D-Xylulose 5-phosphate <=> D-Ribulose 5-phosphate. Reaction R01529 (MMASJCM_2768), as in step 4 of module M00004.
14. D-Ribulose 5-phosphate <=> D-Ribulose 1,5-bisphosphate. Reaction R01523. No gene is listed for this step.

Lysine degradation, bacteria, L-lysine => glutarate => succinate/acetyl-CoA (module M00957, partly present)
1. L-Lysine <=> 5-Aminopentanamide. Reaction R00449. No gene is listed for this step.
2. 5-Aminopentanamide <=> 5-Aminopentanoate. 5-Aminopentanamide + H2O <=> 5-Aminopentanoate + Ammonia (R02273, EC 3.5.1.30). Catalysed by 5-aminopentanamidase: MMASJCM_2931.
3. 5-Aminopentanoate <=> 5-Oxopentanoate. 5-Aminopentanoate + 2-Oxoglutarate <=> 5-Oxopentanoate + L-Glutamate (R02274, EC 2.6.1.48). Catalysed by 4-aminobutyrate aminotransferase / (S)-3-amino-2-methylpropionate transaminase / 5-aminovalerate transaminase: MMASJCM_0769, MMASJCM_4293.
4. 5-Oxopentanoate <=> Glutarate. 5-Oxopentanoate + NAD+ + H2O <=> Glutarate + NADH + H+ (R02401, EC 1.2.1.20). Catalysed by succinate-semialdehyde dehydrogenase / glutarate-semialdehyde dehydrogenase: MMASJCM_3479, MMASJCM_4294, MMASJCM_4424, MMASJCM_4479.
5. Glutarate + 2-Oxoglutarate <=> (S)-2-Hydroxyglutarate + Succinate. Reaction R12216. No gene is listed for this step.
6. (S)-2-Hydroxyglutarate <=> 2-Oxoglutarate. Reaction R12217. No gene is listed for this step.
7. From the product of step 4: Glutarate <=> Glutaryl-CoA. Reaction R13035. No gene is listed for this step.
8. Glutaryl-CoA <=> Crotonoyl-CoA. Glutaryl-CoA + Electron-transferring flavoprotein <=> Crotonoyl-CoA + Reduced electron-transferring flavoprotein + CO2 (R02488, EC 1.3.8.6). Catalysed by glutaryl-CoA dehydrogenase: MMASJCM_0770, MMASJCM_4665.
9. Crotonoyl-CoA <=> (S)-3-Hydroxybutanoyl-CoA. (S)-3-Hydroxybutanoyl-CoA <=> Crotonoyl-CoA + H2O (R03026, EC 4.2.1.17). Catalysed by enoyl-CoA hydratase: MMASJCM_1211, MMASJCM_2701, MMASJCM_3382; 3-hydroxyacyl-CoA dehydrogenase / enoyl-CoA hydratase / 3-hydroxybutyryl-CoA epimerase: MMASJCM_0797.
10. (S)-3-Hydroxybutanoyl-CoA <=> Acetoacetyl-CoA. (S)-3-Hydroxybutanoyl-CoA + NAD+ <=> Acetoacetyl-CoA + NADH + H+ (R01975, EC 1.1.1.35). Catalysed by 3-hydroxyacyl-CoA dehydrogenase / enoyl-CoA hydratase / 3-hydroxybutyryl-CoA epimerase: MMASJCM_0797.
11. Acetoacetyl-CoA <=> Acetyl-CoA. 2 Acetyl-CoA <=> CoA + Acetoacetyl-CoA (R00238, EC 2.3.1.16, 2.3.1.9). Catalysed by acetyl-CoA C-acetyltransferase: MMASJCM_0437, MMASJCM_0782, MMASJCM_0796, MMASJCM_1014, MMASJCM_1016, MMASJCM_1218, MMASJCM_1482, MMASJCM_3842, MMASJCM_4254, MMASJCM_4504; acetyl-CoA acyltransferase: MMASJCM_0370, MMASJCM_0439, MMASJCM_0589, MMASJCM_0602, MMASJCM_0916, MMASJCM_1036, MMASJCM_1782, MMASJCM_3463.

F420 biosynthesis, archaea (module M00378, partly present)
1. 5-Amino-6-(1-D-ribitylamino)uracil <=> 5-Amino-5-(4-hydroxybenzyl)-6-(D-ribitylimino)-5,6-dihydrouracil. 5-Amino-6-(1-D-ribitylamino)uracil + L-Tyrosine + S-Adenosyl-L-methionine <=> 5-Amino-5-(4-hydroxybenzyl)-6-(D-ribitylimino)-5,6-dihydrouracil + Iminoglycine + L-Methionine + 5'-Deoxyadenosine (R12161, EC 2.5.1.147). Catalysed by FO synthase: MMASJCM_1346.
2. 5-Amino-5-(4-hydroxybenzyl)-6-(D-ribitylimino)-5,6-dihydrouracil <=> 7,8-Didemethyl-8-hydroxy-5-deazariboflavin. 5-Amino-5-(4-hydroxybenzyl)-6-(D-ribitylimino)-5,6-dihydrouracil + S-Adenosyl-L-methionine <=> 7,8-Didemethyl-8-hydroxy-5-deazariboflavin + Ammonia + L-Methionine + 5'-Deoxyadenosine (R12162, EC 4.3.1.32). Catalysed by FO synthase: MMASJCM_1346.
3. New starting compound: (2S)-2-Phospholactate <=> (2S)-Lactyl-2-diphospho-5'-guanosine. (2S)-2-Phospholactate + GTP <=> (2S)-Lactyl-2-diphospho-5'-guanosine + Diphosphate (R09397, EC 2.7.7.68). Catalysed by 2-phospho-L-lactate/phosphoenolpyruvate guanylyltransferase: MMASJCM_3296.
4. (2S)-Lactyl-2-diphospho-5'-guanosine + 7,8-Didemethyl-8-hydroxy-5-deazariboflavin <=> Coenzyme F420-0. 7,8-Didemethyl-8-hydroxy-5-deazariboflavin + (2S)-Lactyl-2-diphospho-5'-guanosine <=> Coenzyme F420-0 + GMP (R09398, EC 2.7.8.28). Catalysed by LPPG:FO 2-phospho-L-lactate transferase: MMASJCM_3604.
5. Coenzyme F420-0 <=> Coenzyme F420-1. Coenzyme F420-0 + GTP + L-Glutamate <=> Coenzyme F420-1 + GDP + Orthophosphate (R09399, EC 6.3.2.31). Catalysed by dehydro coenzyme F420 reductase / coenzyme F420-0:L-glutamate ligase / coenzyme F420-1:gamma-L-glutamate ligase: MMASJCM_3605.
6. Coenzyme F420-1 <=> Coenzyme F420. Coenzyme F420-1 + GTP + L-Glutamate <=> Coenzyme F420 + GDP + Orthophosphate (R09400, EC 6.3.2.34). Catalysed by dehydro coenzyme F420 reductase / coenzyme F420-0:L-glutamate ligase / coenzyme F420-1:gamma-L-glutamate ligase: MMASJCM_3605.

Further reactions
* Acetyl-CoA <=> Malonyl-CoA. ATP + Acetyl-CoA + HCO3- <=> ADP + Orthophosphate + Malonyl-CoA (R00742, EC 6.4.1.2). Catalysed by acetyl-CoA carboxylase biotin carboxyl carrier protein: MMASJCM_3562; acetyl-CoA/propionyl-CoA/long-chain acyl-CoA carboxylase, biotin carboxylase, biotin carboxyl carrier protein: MMASJCM_3642; acetyl-CoA/propionyl-CoA carboxylase carboxyl transferase subunit: MMASJCM_1794.
* 3-Hydroxypropionyl-CoA <=> Propenoyl-CoA. 3-Hydroxypropionyl-CoA <=> Propenoyl-CoA + H2O (R03045, EC 4.2.1.17). Catalysed by enoyl-CoA hydratase: MMASJCM_1211, MMASJCM_2701, MMASJCM_3382; 3-hydroxyacyl-CoA dehydrogenase / enoyl-CoA hydratase / 3-hydroxybutyryl-CoA epimerase: MMASJCM_0797.
* Propanoyl-CoA <=> (S)-Methylmalonyl-CoA. ATP + Propanoyl-CoA + HCO3- <=> ADP + Orthophosphate + (S)-Methylmalonyl-CoA (R01859, EC 6.4.1.3). Catalysed by acetyl-CoA/propionyl-CoA/long-chain acyl-CoA carboxylase, biotin carboxylase, biotin carboxyl carrier protein: MMASJCM_3642; acetyl-CoA/propionyl-CoA carboxylase carboxyl transferase subunit: MMASJCM_1794; propionyl-CoA/long-chain acyl-CoA carboxylase carboxyl transferase subunit: MMASJCM_3626; acyl-CoA carboxylase epsilon subunit: MMASJCM_3627.
* (S)-Methylmalonyl-CoA <=> (R)-Methylmalonyl-CoA. (R)-Methylmalonyl-CoA <=> (S)-Methylmalonyl-CoA (R02765, EC 5.1.99.1). Catalysed by methylmalonyl-CoA/ethylmalonyl-CoA epimerase: MMASJCM_1481.
* (R)-Methylmalonyl-CoA <=> Succinyl-CoA (R00833, EC 5.4.99.2). Catalysed by methylmalonyl-CoA mutase: MMASJCM_2674, MMASJCM_2675.
* 2-Hydroxy-2,4-pentadienoate <=> 4-Hydroxy-2-oxopentanoate. 2-Hydroxy-2,4-pentadienoate + H2O <=> 4-Hydroxy-2-oxopentanoate (R02601, EC 4.2.1.80). Catalysed by 2-keto-4-pentenoate hydratase: MMASJCM_0613.
* 4-Hydroxy-2-oxopentanoate <=> Pyruvate + Acetaldehyde. Acetaldehyde + Pyruvate <=> 4-Hydroxy-2-oxopentanoate (R00750, EC 4.1.3.39). Catalysed by 4-hydroxy 2-oxovalerate aldolase: MMASJCM_0615.
* Acetaldehyde <=> Acetyl-CoA. Acetaldehyde + CoA + NAD+ <=> Acetyl-CoA + NADH + H+ (R00228, EC 1.2.1.10). Catalysed by acetaldehyde dehydrogenase: MMASJCM_0614.
* (2S)-Ethylmalonyl-CoA <=> (2R)-Ethylmalonyl-CoA (R09979, EC 5.1.99.1). Catalysed by methylmalonyl-CoA/ethylmalonyl-CoA epimerase: MMASJCM_1481.
* Oxaloacetate + Acetyl-CoA <=> Citrate. Citrate + CoA <=> Acetyl-CoA + H2O + Oxaloacetate (R00351, EC 2.3.3.1, 2.3.3.5). Catalysed by citrate synthase: MMASJCM_0849, MMASJCM_0861; 2-methylcitrate synthase: MMASJCM_4675.
* Isocitrate <=> Oxalosuccinate. Isocitrate + NADP+ <=> Oxalosuccinate + NADPH + H+ (R01899, EC 1.1.1.42). Catalysed by isocitrate dehydrogenase: MMASJCM_3687.
* Oxalosuccinate <=> 2-Oxoglutarate. Oxalosuccinate <=> 2-Oxoglutarate + CO2 (R00268, EC 1.1.1.42). Catalysed by isocitrate dehydrogenase: MMASJCM_3687.
* 2-Oxoglutarate <=> L-Glutamate. L-Glutamate + NADP+ + H2O <=> 2-Oxoglutarate + Ammonia + NADPH + H+ (R00248, EC 1.4.1.13, 1.4.1.4). Catalysed by glutamate dehydrogenase (NADP+): MMASJCM_3816; glutamate synthase (NADPH) large chain: MMASJCM_0094, MMASJCM_2433; glutamate synthase (NADPH) small chain: MMASJCM_0095.
* Glycine <=> L-Serine. 5,10-Methylenetetrahydrofolate + Glycine + H2O <=> Tetrahydrofolate + L-Serine (R00945, EC 2.1.2.1). Catalysed by glycine hydroxymethyltransferase: MMASJCM_1263.
* D-Glycerate <=> 2-Phospho-D-glycerate. D-Glycerate + ATP <=> 2-Phospho-D-glycerate + ADP (R08572, EC 2.7.1.165). Catalysed by glycerate 2-kinase: MMASJCM_1970.
* 2-Phospho-D-glycerate <=> Phosphoenolpyruvate. 2-Phospho-D-glycerate <=> Phosphoenolpyruvate + H2O (R00658, EC 4.2.1.11). Catalysed by enolase 1/2/3: MMASJCM_0306, MMASJCM_1175.
* 4-Methylbenzyl alcohol <=> p-Tolualdehyde. 4-Methylbenzyl alcohol + NAD+ <=> p-Tolualdehyde + NADH + H+ (R05282, EC 1.1.1.90). Catalysed by aryl-alcohol dehydrogenase: MMASJCM_4453.
* 2-Methylbenzyl alcohol <=> 2-Methylbenzaldehyde. 2-Methylbenzyl alcohol + NAD+ <=> 2-Methylbenzaldehyde + NADH + H+ (R05348, EC 1.1.1.90). Catalysed by aryl-alcohol dehydrogenase: MMASJCM_4453.
* 3-Methylbenzyl alcohol <=> 3-Methylbenzaldehyde. 3-Methylbenzyl alcohol + NAD+ <=> 3-Methylbenzaldehyde + NADH + H+ (R05347, EC 1.1.1.90). Catalysed by aryl-alcohol dehydrogenase: MMASJCM_4453.
* 2-(1,2-Epoxy-1,2-dihydrophenyl)acetyl-CoA <=> 2-Oxepin-2(3H)-ylideneacetyl-CoA (R09837, EC 5.3.3.18). Catalysed by 2-(1,2-epoxy-1,2-dihydrophenyl)acetyl-CoA isomerase: MMASJCM_1009, MMASJCM_1022, MMASJCM_3288.
* 3-Oxo-5,6-dehydrosuberyl-CoA <=> 5-Carboxy-2-pentenoyl-CoA. 3-Oxo-5,6-dehydrosuberyl-CoA + CoA <=> 5-Carboxy-2-pentenoyl-CoA + Acetyl-CoA (R09839, EC 2.3.1.223). Catalysed by 2-(1,2-epoxy-1,2-dihydrophenyl)acetyl-CoA isomerase: MMASJCM_1009, MMASJCM_1022, MMASJCM_3288.
* 5-Carboxy-2-pentenoyl-CoA <=> (3S)-3-Hydroxyadipyl-CoA. 5-Carboxy-2-pentenoyl-CoA + H2O <=> (3S)-3-Hydroxyadipyl-CoA (R06942, EC 4.2.1.17). Catalysed by enoyl-CoA hydratase: MMASJCM_1211, MMASJCM_2701, MMASJCM_3382; 3-hydroxyacyl-CoA dehydrogenase / enoyl-CoA hydratase / 3-hydroxybutyryl-CoA epimerase: MMASJCM_0797.
* (3S)-3-Hydroxyadipyl-CoA <=> 3-Oxoadipyl-CoA. (3S)-3-Hydroxyadipyl-CoA + NAD+ <=> 3-Oxoadipyl-CoA + NADH + H+ (R06941, EC 1.1.1.157, 1.1.1.35). Catalysed by 3-hydroxybutyryl-CoA dehydrogenase: MMASJCM_0751, MMASJCM_4179; 3-hydroxyacyl-CoA dehydrogenase / enoyl-CoA hydratase / 3-hydroxybutyryl-CoA epimerase: MMASJCM_0797.
* 3-Oxoadipyl-CoA <=> Succinyl-CoA. Succinyl-CoA + Acetyl-CoA <=> CoA + 3-Oxoadipyl-CoA (R00829, EC 2.3.1.16). Catalysed by acetyl-CoA acyltransferase: MMASJCM_0370, MMASJCM_0439, MMASJCM_0589, MMASJCM_0602, MMASJCM_0916, MMASJCM_1036, MMASJCM_1782, MMASJCM_3463.
* Acetate <=> Acetyl-CoA. ATP + Acetate + CoA <=> AMP + Diphosphate + Acetyl-CoA (R00235, EC 6.2.1.1). Catalysed by acetyl-CoA synthetase: MMASJCM_0418.
* 10-Formyltetrahydrofolate <=> 5,10-Methenyltetrahydrofolate. 5,10-Methenyltetrahydrofolate + H2O <=> 10-Formyltetrahydrofolate + H+ (R01655, EC 3.5.4.9). Catalysed by methylenetetrahydrofolate dehydrogenase (NADP+) / methenyltetrahydrofolate cyclohydrolase: MMASJCM_3693.
* 5,10-Methenyltetrahydrofolate <=> 5,10-Methylenetetrahydrofolate. 5,10-Methylenetetrahydrofolate + NADP+ <=> 5,10-Methenyltetrahydrofolate + NADPH (R01220, EC 1.5.1.5). Catalysed by methylenetetrahydrofolate dehydrogenase (NADP+) / methenyltetrahydrofolate cyclohydrolase: MMASJCM_3693.
* 5,10-Methylenetetrahydrofolate <=> 5-Methyltetrahydrofolate. 5-Methyltetrahydrofolate + NAD+ <=> 5,10-Methylenetetrahydrofolate + NADH + H+ (R07168, EC 1.5.1.54). Catalysed by methylenetetrahydrofolate reductase (NADH): MMASJCM_2007.
* Cadaverine <=> 5-Aminopentanal. Cadaverine + 2-Oxoglutarate <=> 5-Aminopentanal + L-Glutamate (R12214, EC 2.6.1.82). Catalysed by putrescine aminotransferase: MMASJCM_2228.
* Maleic acid <=> Fumarate (R01087, EC 5.2.1.1). Catalysed by maleate isomerase: MMASJCM_4474.
* 2-Hydroxycyclohexane-1-carbonyl-CoA <=> 2-Oxocyclohexane-1-carbonyl-CoA. 2-Hydroxycyclohexane-1-carbonyl-CoA + NAD+ <=> 2-Oxocyclohexane-1-carbonyl-CoA + NADH + H+ (R05582, EC 1.1.1.-). Catalysed by 2-hydroxycyclohexanecarboxyl-CoA dehydrogenase: MMASJCM_1006.
* 3-Oxopropanoate <=> Acetyl-CoA. 3-Oxopropanoate + CoA + NAD+ <=> Acetyl-CoA + CO2 + NADH + H+ (R00705, EC 1.2.1.18, 1.2.1.27). Catalysed by malonate-semialdehyde dehydrogenase (acetylating) / methylmalonate-semialdehyde dehydrogenase: MMASJCM_1215.
* 3-Oxopropanoate <=> Acetyl-CoA. 3-Oxopropanoate + CoA + NADP+ <=> Acetyl-CoA + CO2 + NADPH + H+ (R00706, EC 1.2.1.18). Catalysed by malonate-semialdehyde dehydrogenase (acetylating) / methylmalonate-semialdehyde dehydrogenase: MMASJCM_1215.
* Glycerone <=> Glycerone phosphate. ATP + Glycerone <=> ADP + Glycerone phosphate (R01011, EC 2.7.1.29). Catalysed by triose/dihydroxyacetone kinase / FAD-AMP lyase (cyclizing): MMASJCM_0197.
* D-Fructose 6-phosphate <=> D-Fructose 1,6-bisphosphate. ATP + D-Fructose 6-phosphate <=> ADP + D-Fructose 1,6-bisphosphate (R00756, EC 2.7.1.11). Catalysed by ATP-dependent phosphofructokinase / diphosphate-dependent phosphofructokinase: MMASJCM_3334.
* 2-Oxo-2,3-dihydrofuran-5-acetate <=> 3-Oxoadipate. 2-Oxo-2,3-dihydrofuran-5-acetate + H2O <=> 3-Oxoadipate (R02991, EC 3.1.1.24). Catalysed by 3-oxoadipate enol-lactonase: MMASJCM_0340.
* Benzyl alcohol <=> Benzaldehyde. Benzyl alcohol + NAD+ <=> Benzaldehyde + NADH + H+ (R01763, EC 1.1.1.90). Catalysed by aryl-alcohol dehydrogenase: MMASJCM_4453.
* Nitrite <=> Ammonia. Ammonia + 3 NAD+ + 2 H2O <=> Nitrite + 3 NADH + 3 H+ (R00787, EC 1.7.1.15). Catalysed by nitrite reductase (NADH) large subunit: MMASJCM_3543; nitrite reductase (NADH) small subunit: MMASJCM_3542.
* Thiosulfate <=> Tetrathionate. 2 Thiosulfate + Decylubiquinone <=> Tetrathionate + Decylubiquinol (R07177, EC 1.8.5.2). Catalysed by thiosulfate dehydrogenase (quinone): MMASJCM_4800.
* Acetaldehyde <=> Acetate. Acetaldehyde + NAD+ + H2O <=> Acetate + NADH + H+ (R00710, EC 1.2.1.3). Catalysed by aldehyde dehydrogenase (NAD+): MMASJCM_1031, MMASJCM_1245, MMASJCM_4541, MMASJCM_4661.
* Acetaldehyde <=> Acetate. Acetaldehyde + NADP+ + H2O <=> Acetate + NADPH + H+ (R00711, EC 1.2.1.-). Catalysed by aldehyde dehydrogenase: MMASJCM_0889, MMASJCM_2751.
* Glycolate <=> Glyoxylate. Glycolate + Oxygen <=> Glyoxylate + Hydrogen peroxide (R00475, EC 1.1.3.15). Catalysed by glycolate dehydrogenase FAD-linked subunit: MMASJCM_1425.
* Glycolate <=> Glyoxylate. Glycolate + Acceptor <=> Glyoxylate + Reduced acceptor (R00476, EC 1.1.99.14). Catalysed by glycolate dehydrogenase FAD-linked subunit: MMASJCM_1425.
* (S)-Malate <=> Glyoxylate. (S)-Malate + CoA <=> Acetyl-CoA + H2O + Glyoxylate (R00472, EC 2.3.3.9). Catalysed by malate synthase: MMASJCM_2349.
* Pyruvate <=> Phosphoenolpyruvate. ATP + Pyruvate <=> ADP + Phosphoenolpyruvate (R00200, EC 2.7.1.40). Catalysed by pyruvate kinase: MMASJCM_2615.
* Phosphoenolpyruvate <=> Enolpyruvoyl-2-diphospho-5'-guanosine. Phosphoenolpyruvate + GTP <=> Enolpyruvoyl-2-diphospho-5'-guanosine + Diphosphate (R12646, EC 2.7.7.105). Catalysed by 2-phospho-L-lactate/phosphoenolpyruvate guanylyltransferase: MMASJCM_3296.
* Enolpyruvoyl-2-diphospho-5'-guanosine + 7,8-Didemethyl-8-hydroxy-5-deazariboflavin <=> Dehydro coenzyme F420-0. Enolpyruvoyl-2-diphospho-5'-guanosine + 7,8-Didemethyl-8-hydroxy-5-deazariboflavin <=> GMP + Dehydro coenzyme F420-0 (R12648, EC 2.7.8.28). Catalysed by LPPG:FO 2-phospho-L-lactate transferase: MMASJCM_3604.
* Dehydro coenzyme F420-0 <=> Coenzyme F420-0. Coenzyme F420-0 + FMN <=> Dehydro coenzyme F420-0 + Reduced FMN (R12720, EC 1.3.8.17). Catalysed by dehydro coenzyme F420 reductase / coenzyme F420-0:L-glutamate ligase / coenzyme F420-1:gamma-L-glutamate ligase: MMASJCM_3605.
* Pyruvate <=> Acetyl-CoA. Pyruvate + CoA + NAD+ <=> Acetyl-CoA + CO2 + NADH + H+ (R00209, EC 1.2.1.104). Catalysed by pyruvate dehydrogenase E1 component: MMASJCM_1802; dihydrolipoyl dehydrogenase: MMASJCM_4214; pyruvate dehydrogenase E2 component (dihydrolipoyllysine-residue acetyltransferase): MMASJCM_1958.
* Succinate semialdehyde <=> Succinate. Succinate semialdehyde + NAD+ + H2O <=> Succinate + NADH + H+ (R00713, EC 1.2.1.16). Catalysed by succinate-semialdehyde dehydrogenase / glutarate-semialdehyde dehydrogenase: MMASJCM_3479, MMASJCM_4294, MMASJCM_4424, MMASJCM_4479.
* Succinate semialdehyde <=> Succinate. Succinate semialdehyde + NADP+ + H2O <=> Succinate + NADPH + H+ (R00714, EC 1.2.1.16, 1.2.1.79). Catalysed by succinate-semialdehyde dehydrogenase / glutarate-semialdehyde dehydrogenase: MMASJCM_3479, MMASJCM_4294, MMASJCM_4424, MMASJCM_4479.
* (S)-3-Hydroxybutanoyl-CoA <=> Acetoacetyl-CoA. (S)-3-Hydroxybutanoyl-CoA + NADP+ <=> Acetoacetyl-CoA + NADPH + H+ (R01976, EC 1.1.1.157). Catalysed by 3-hydroxybutyryl-CoA dehydrogenase: MMASJCM_0751, MMASJCM_4179.
* Oxaloacetate <=> Phosphoenolpyruvate. GTP + Oxaloacetate <=> GDP + Phosphoenolpyruvate + CO2 (R00431, EC 4.1.1.32). Catalysed by phosphoenolpyruvate carboxykinase (GTP): MMASJCM_0434, MMASJCM_2502, MMASJCM_4553.
* Oxaloacetate <=> Phosphoenolpyruvate. ITP + Oxaloacetate <=> IDP + Phosphoenolpyruvate + CO2 (R00726, EC 4.1.1.32). Catalysed by phosphoenolpyruvate carboxykinase (GTP): MMASJCM_0434, MMASJCM_2502, MMASJCM_4553.
* L-Glutamate <=> L-Glutamine. 2 L-Glutamate + NADP+ <=> L-Glutamine + 2-Oxoglutarate + NADPH + H+ (R00114, EC 1.4.1.13). Catalysed by glutamate synthase (NADPH) large chain: MMASJCM_0094, MMASJCM_2433; glutamate synthase (NADPH) small chain: MMASJCM_0095.
* L-Glutamate <=> 2-Oxoglutarate. L-Glutamate + NAD+ + H2O <=> 2-Oxoglutarate + Ammonia + NADH + H+ (R00243, EC 1.4.1.2). Catalysed by glutamate dehydrogenase: MMASJCM_1582.
* 2-Oxoglutarate <=> Succinyl-CoA. 2-Oxoglutarate + CoA + NAD+ <=> Succinyl-CoA + CO2 + NADH + H+ (R08549, EC 1.2.1.105). Catalysed by dihydrolipoyl dehydrogenase: MMASJCM_4214; multifunctional 2-oxoglutarate metabolism enzyme: MMASJCM_1413.
* L-Glutamate <=> 4-Aminobutanoate. L-Glutamate <=> 4-Aminobutanoate + CO2 (R00261, EC 4.1.1.15). Catalysed by glutamate decarboxylase: MMASJCM_3753.
* 4-Aminobutanoate <=> Succinate semialdehyde. 4-Aminobutanoate + 2-Oxoglutarate <=> Succinate semialdehyde + L-Glutamate (R01648, EC 2.6.1.19). Catalysed by 4-aminobutyrate aminotransferase: MMASJCM_4478; 4-aminobutyrate aminotransferase / (S)-3-amino-2-methylpropionate transaminase / 5-aminovalerate transaminase: MMASJCM_0769, MMASJCM_4293.
* L-Glutamate <=> L-Glutamyl-tRNA(Glu). tRNA(Glu) + L-Glutamate + ATP <=> L-Glutamyl-tRNA(Glu) + Diphosphate + AMP (R05578, EC 6.1.1.17). Catalysed by glutamyl-tRNA synthetase: MMASJCM_0274, MMASJCM_3305.
* L-Glutamyl-tRNA(Glu) <=> (S)-4-Amino-5-oxopentanoate. L-Glutamyl-tRNA(Glu) + NADPH + H+ <=> (S)-4-Amino-5-oxopentanoate + tRNA(Glu) + NADP+ (R04109, EC 1.2.1.70). Catalysed by glutamyl-tRNA reductase: MMASJCM_4076.
* (S)-4-Amino-5-oxopentanoate <=> 5-Aminolevulinate. 5-Aminolevulinate <=> (S)-4-Amino-5-oxopentanoate (R02272, EC 5.4.3.8). Catalysed by glutamate-1-semialdehyde 2,1-aminomutase: MMASJCM_4062.
* 5-Aminolevulinate <=> Porphobilinogen. 2 5-Aminolevulinate <=> Porphobilinogen + 2 H2O (R00036, EC 4.2.1.24). Catalysed by porphobilinogen synthase: MMASJCM_4073.
* Porphobilinogen <=> Hydroxymethylbilane. 4 Porphobilinogen + H2O <=> Hydroxymethylbilane + 4 Ammonia (R00084, EC 2.5.1.61). Catalysed by hydroxymethylbilane synthase: MMASJCM_4075.
* Hydroxymethylbilane <=> Uroporphyrinogen III. Hydroxymethylbilane <=> Uroporphyrinogen III + H2O (R03165, EC 4.2.1.75). Catalysed by uroporphyrinogen-III synthase: MMASJCM_3541; uroporphyrinogen III methyltransferase / synthase: MMASJCM_4074.
* Uroporphyrinogen III <=> Precorrin 2. 2 S-Adenosyl-L-methionine + Uroporphyrinogen III <=> 2 S-Adenosyl-L-homocysteine + Precorrin 2 (R03194, EC 2.1.1.107). Catalysed by uroporphyrin-III C-methyltransferase / precorrin-2 dehydrogenase / sirohydrochlorin ferrochelatase: MMASJCM_3146; uroporphyrinogen III methyltransferase / synthase: MMASJCM_4074.
* Precorrin 2 <=> Sirohydrochlorin. Precorrin 2 + NAD+ <=> Sirohydrochlorin + NADH + H+ (R03947, EC 1.3.1.76). Catalysed by uroporphyrin-III C-methyltransferase / precorrin-2 dehydrogenase / sirohydrochlorin ferrochelatase: MMASJCM_3146.
* Isocitrate <=> Glyoxylate. Isocitrate <=> Succinate + Glyoxylate (R00479, EC 4.1.3.1). Catalysed by isocitrate/methylisocitrate lyase: MMASJCM_4180.
* 3-Phospho-D-glycerate <=> 3-Phosphonooxypyruvate. 3-Phospho-D-glycerate + NAD+ <=> 3-Phosphonooxypyruvate + NADH + H+ (R01513, EC 1.1.1.95). Catalysed by D-3-phosphoglycerate dehydrogenase / 2-oxoglutarate reductase: MMASJCM_3311.
